Cardiolipin Biosynthesis CL(i-14:0/19:0/24:0/25:0) (SMP0328212, PW333901)

Organism: Mus musculus
Category: Metabolite Pathway / Metabolic
Propagated by homology from PW247452

Description
Cardiolipin (CL) is an important component of the inner mitochondrial membrane where it constitutes about 20% of the total lipid composition. It is essential for the optimal function of numerous enzymes that are involved in mitochondrial energy metabolism (Wikipedia). Cardiolipin biosynthesis occurs mainly in the mitochondria, but there also exists an alternative synthesis route for CDP-diacylglycerol that takes place in the endoplasmic reticulum. This second route may supplement this pathway. All membrane-localized enzymes are coloured dark green in the image. First, dihydroxyacetone phosphate (or glycerone phosphate) from glycolysis is used by the cytosolic enzyme glycerol-3-phosphate dehydrogenase [NAD(+)] to synthesize sn-glycerol 3-phosphate. Second, the mitochondrial outer membrane enzyme glycerol-3-phosphate acyltransferase esterifies an acyl-group to the sn-1 position of sn-glycerol 3-phosphate to form 1-acyl-sn-glycerol 3-phosphate (lysophosphatidic acid or LPA). Third, the enzyme 1-acyl-sn-glycerol-3-phosphate acyltransferase converts LPA into phosphatidic acid (PA or 1,2-diacyl-sn-glycerol 3-phosphate) by esterifying an acyl-group to the sn-2 position of the glycerol backbone. PA is then transferred to the inner mitochondrial membrane to continue cardiolipin synthesis. Fourth, magnesium-dependent phosphatidate cytidylyltransferase catalyzes the conversion of PA into CDP-diacylglycerol. Fifth, CDP-diacylglycerol--glycerol-3-phosphate 3-phosphatidyltransferase synthesizes phosphatidylglycerophosphate (PGP). Sixth, phosphatidylglycerophosphatase and protein-tyrosine phosphatase dephosphorylates PGP to form phosphatidylglycerol (PG). Last, cardiolipin synthase catalyzes the synthesis of cardiolipin by transferring a phosphatidyl group from a second CDP-diacylglycerol to PG. It requires a divalent metal cation cofactor.

Reactions among these elements
1. Dihydroxyacetone phosphate + NADH => Glycerol 3-phosphate + NAD; enzyme: Glycerol-3-phosphate dehydrogenase [NAD(+)], cytoplasmic (Gpd1)
2. Isotetradecanoyl-CoA + Glycerol 3-phosphate => Coenzyme A + LysoPA(i-14:0/0:0); enzyme: Glycerol-3-phosphate acyltransferase

Proteins
Glycerol-3-phosphate dehydrogenase [NAD(+)], cytoplasmic (Gpd1, P13707); Glycerol-3-phosphate dehydrogenase [NAD(+)], cytoplasmic (Gpd1, Q5DTS5); 1-Acyl-sn-glycerol-3-phosphate acyltransferase epsilon (Agpat5, Q9D1E8); 1-acyl-sn-glycerol-3-phosphate acyltransferase epsilon (Agpat5, Q8CGN6); Phosphatidate cytidylyltransferase 2 (Cds2, Q99L43); Phosphatidate cytidylyltransferase 2 (Cds2, Q6NSU1); CDP-diacylglycerol--glycerol-3-phosphate 3-phosphatidyltransferase, mitochondrial (Pgs1, Q8BHF7); CDP-diacylglycerol--glycerol-3-phosphate 3-phosphatidyltransferase, mitochondrial (Pgs1, Q8R4R7); Phosphatidylglycerophosphatase and protein-tyrosine phosphatase 1 (Ptpmt1, Q66GT5); Phosphatidylglycerophosphatase and protein-tyrosine phosphatase 1 (Ptpmt1, Q9D622); Glycerol-3-phosphate acyltransferase; Cardiolipin synthase

Genes in the diagram
Gpam, Crls1

Metabolites
Coenzyme A; Cytidine monophosphate; Cytidine triphosphate; Dihydroxyacetone phosphate; Glycerol 3-phosphate; Hydrogen Ion; Isotetradecanoyl-CoA; LysoPA(i-14:0/0:0); NAD; NADH; Nonadecanoyl-CoA; PG(16:0/16:0); Phosphate; Pyrophosphate; Water

References
PMID 3027100, PMID 3755721, PMID 3015943, PMID 1721057, PMID 16682971, PMID 16141072